Reactions with no subsystem in Propionibacterium acnes (strain KPA171202 / DSM 16379) (part 2 of 5)
Subsystem of Path2Models BMID000000141310, a genome-scale metabolic model of Propionibacterium acnes (strain KPA171202 / DSM 16379). It holds 732 reactions and 417 genes.

158. MNXR61443_i, EC 1.1.1.178
   H(+) + NADH(2-) + 2-methylacetoacetyl-CoA(4-) <-> 2-methyl-3-hydroxybutyryl-CoA + NAD(+)  (intracellular)
   Genes: MetaCyc_GHO9_1555_MONOMER

159. MNXR64201_i, EC 4.2.1.17
   H2O + 2-methylbut-2-enoyl-CoA <-> 2-methyl-3-hydroxybutyryl-CoA  (intracellular)
   Genes: MetaCyc_GHO9_1914_MONOMER

160. MNXR23444_i, EC 1.14.99.40
   H(+) + NADH(2-) + FMNH2 + dioxygen <-> 5,6-dimethylbenzimidazole + D-erythrose 4-phosphate(2-) + unknown + NAD(+)  (intracellular)
   Genes: MetaCyc_GHO9_962_MONOMER

161. 3-methyl-2-oxobutanoate:NAD+ oxidoreductase (CoA-mehtylpropanoylating), EC 1.2.1.25
   CoA + 3-methyl-2-oxobutanoate + NAD(+) <-> NADH(2-) + CO(2) + isobutyryl-CoA  (intracellular)
   Genes: MetaCyc_GHO9_2100_MONOMER

162. MNXR64018_i, EC 2.3.1.41
   a cis-delta19-C38:1-[acp] + a malonyl-[acp] <-> a cis-delta21-3-oxo-C40:1-[acp] + CO(2) + holo-[acyl-carrier protein]  (intracellular)
   Genes: MetaCyc_GHO9_992_MONOMER

163. RXN3O-1803
   a palmitoyl-[acp] + a malonyl-[acp] <-> a 3-oxo-stearoyl-[acp] + CO(2) + holo-[acyl-carrier protein]  (intracellular)
   Genes: MetaCyc_GHO9_992_MONOMER

164. MNXR63788_i, EC 2.3.1.41
   H(+) + a palmitoyl-[acp] + malonyl-CoA <-> a 3-oxo-stearoyl-[acp] + CoA + CO(2)  (intracellular)
   Genes: MetaCyc_GHO9_992_MONOMER

165. MNXR64033_i, EC 2.3.1.41
   a cis-delta7-C26:1-[acp] + a malonyl-[acp] <-> a cis-delta9-3-oxo-C28:1-[acp] + CO(2) + holo-[acyl-carrier protein]  (intracellular)
   Genes: MetaCyc_GHO9_992_MONOMER

166. MNXR64084_i, EC 2.3.1.41
   a cis-delta15-C34:1-[acp] + a malonyl-[acp] <-> a cis-delta17-3-oxo-C36:1-[acp] + CO(2) + holo-[acyl-carrier protein]  (intracellular)
   Genes: MetaCyc_GHO9_992_MONOMER

167. MNXR64086_i, EC 1.1.1.100
   H(+) + a cis-delta17-3-oxo-C36:1-[acp] + NADPH <-> a cis-delta17-3-hydroxyC36:1-[acp] + NADP(+)  (intracellular)
   Genes: MetaCyc_GHO9_1555_MONOMER or MetaCyc_GHO9_1830_MONOMER

168. RXN-14023
   glycolaldehyde + H(+) + NADPH <-> ethylene glycol + NADP(+)  (intracellular)
   Genes: MetaCyc_GHO9_78_MONOMER or MetaCyc_GHO9_1084_MONOMER

169. MNXR18770_i, EC 1.1.1.-
   H(+) + NADPH + 4-(3'-acetyl-5'-hydroxy-4'-oxo-1',4'-dihydronapthalen-2'-yl)-3-oxobutanoate <-> NADP(+) + (S)-4-(3'-acetyl-5'-hydroxy-4'-oxo-1',4'-dihydronapthalen-2'-yl)-3-hydroxybutanoate  (intracellular)

170. RXN-14050
   1-pyrroline-3-hydroxy-5-carboxylate + NADP(+) + 2 H2O <-> NADPH + H(+) + 4-hydroxy-L-glutamate: C5H8NO5  (intracellular)
   Genes: MetaCyc_GHO9_629_MONOMER

171. RXN3O-5293
   a stearoyl-[acp] + NADP(+) <-> a trans-octadec-2-enoyl-[acp] + NADPH + H(+)  (intracellular)
   Genes: MetaCyc_GHO9_1554_MONOMER

172. MNXR23934_i, EC 1.3.1.9
   H(+) + NADH(2-) + a trans-octadec-2-enoyl-[acp] <-> a stearoyl-[acp] + NAD(+)  (intracellular)

173. MNXR63775_i, EC 3.1.2.14
   H2O + a stearoyl-[acp] <-> H(+) + stearate + holo-[acyl-carrier protein]  (intracellular)

174. MNXR36837_i, EC 2.3.1.41
   CO(2) + a 3-oxoacyl-[acp] + holo-[acyl-carrier protein] <-> a 2,3,4-saturated fatty acyl-[acp] + a malonyl-[acp]  (intracellular)
   Genes: MetaCyc_GHO9_994_MONOMER or MetaCyc_GHO9_992_MONOMER

175. MNXR20330_i, EC 1.3.1.9
   H(+) + NADH(2-) + a trans-2-enoyl-[acyl-carrier protein] <-> a 2,3,4-saturated fatty acyl-[acp] + NAD(+)  (intracellular)

176. MNXR63931_i, EC 2.3.1.51
   a 1,2-diacylglycerol-3-phosphate + holo-[acyl-carrier protein] <-> 1-acyl-sn-glycerol 3-phosphate + a 2,3,4-saturated fatty acyl-[acp]  (intracellular)
   Genes: MetaCyc_GHO9_2246_MONOMER

177. acyl-ACP:1-acyl-sn-glycerol-3-phosphate 2-O-acyltransferase, EC 2.3.1.51
   a 1,2-diacylglycerol-3-phosphate + holo-[acyl-carrier protein] <-> 1-acyl-sn-glycerol 3-phosphate + acyl-[acyl-carrier protein]  (intracellular)
   Genes: MetaCyc_GHO9_2246_MONOMER

178. MNXR61508_i, EC 2.3.1.41
   CO(2) + a 3-oxoacyl-[acp] + holo-[acyl-carrier protein] <-> a malonyl-[acp] + acyl-[acyl-carrier protein]  (intracellular)
   Genes: MetaCyc_GHO9_992_MONOMER

179. MNXR37315_i, EC 2.3.1.41
   a 3-oxo-cis-Δ7-tetradecenoyl-[acp] + CO(2) + holo-[acyl-carrier protein] <-> a cis-Δ5-dodecenoyl-[acp] + a malonyl-[acp]  (intracellular)
   Genes: MetaCyc_GHO9_992_MONOMER

180. MNXR24132_i, EC 1.3.1.10
   H(+) + a trans-Δ3-cis-Δ5-dodecenoyl-[acp] + NADPH <-> a cis-Δ5-dodecenoyl-[acp] + NADP(+)  (intracellular)
   Genes: MetaCyc_GHO9_1554_MONOMER

181. MNXR20331_i, EC 1.3.1.10
   H(+) + a trans-2-enoyl-[acyl-carrier protein] + NADPH <-> NADP(+) + a 2,3,4-saturated fatty acyl-[acp]  (intracellular)
   Genes: MetaCyc_GHO9_1554_MONOMER

182. MNXR20971_i, EC 1.3.1.10
   H(+) + a trans-Δ3-cis-Δ9-hexadecenoyl-[acp] + NADPH <-> NADP(+) + a palmitoleoyl-[acp]  (intracellular)
   Genes: MetaCyc_GHO9_1554_MONOMER

183. MNXR37888_i, EC 3.1.2.14
   H2O + a palmitoleoyl-[acp] <-> H(+) + holo-[acyl-carrier protein] + palmitoleate  (intracellular)

184. MNXR64009_i, EC 2.3.1.41
   a cis-delta17-C36:1-[acp] + a malonyl-[acp] <-> a cis-delta19-3-oxo-C38:1-[acp] + CO(2) + holo-[acyl-carrier protein]  (intracellular)
   Genes: MetaCyc_GHO9_992_MONOMER

185. MNXR64020_i, EC 2.3.1.41
   a cis-delta11-3-oxo-C30:1-[acp] + CO(2) + holo-[acyl-carrier protein] <-> a cis-delta9-C28:1-[acp] + a malonyl-[acp]  (intracellular)
   Genes: MetaCyc_GHO9_992_MONOMER

186. MNXR64045_i, EC 2.3.1.41
   a cis-delta5-C24:1-[acp] + a malonyl-[acp] <-> a cis-delta7-3-oxo-C26:1-[acp] + CO(2) + holo-[acyl-carrier protein]  (intracellular)
   Genes: MetaCyc_GHO9_992_MONOMER

187. MNXR37885_i, EC 2.3.1.41
   CO(2) + a 3-oxo-palmitoyl-[acp] + holo-[acyl-carrier protein] <-> a myristoyl-[acp] + a malonyl-[acp]  (intracellular)

188. MNXR63797_i, EC 2.3.1.41
   H(+) + a myristoyl-[acp] + malonyl-CoA <-> CoA + CO(2) + a 3-oxo-palmitoyl-[acp]  (intracellular)
   Genes: MetaCyc_GHO9_992_MONOMER

189. MNXR64034_i, EC 2.3.1.41
   a cis-delta11-C30:1-[acp] + a malonyl-[acp] <-> a cis-delta13-3-oxo-C32:1-[acp] + CO(2) + holo-[acyl-carrier protein]  (intracellular)
   Genes: MetaCyc_GHO9_992_MONOMER

190. MNXR64047_i, EC 2.3.1.41
   a cis-delta13-C32:1-[acp] + a malonyl-[acp] <-> a cis-delta15-3-oxo-C34:1-[acp] + CO(2) + holo-[acyl-carrier protein]  (intracellular)
   Genes: MetaCyc_GHO9_992_MONOMER

191. MNXR64038_i, EC 2.3.1.41
   a cis-docos-3-enoyl-[acp] + a malonyl-[acp] <-> a cis-delta5-3-oxo-C24:1-[acp] + CO(2) + holo-[acyl-carrier protein]  (intracellular)
   Genes: MetaCyc_GHO9_992_MONOMER

192. MNXR47463_i, EC 2.3.1.41
   CO(2) + an acetoacetyl-[acp] + holo-[acyl-carrier protein] <-> acetyl-[acyl-carrier protein] + a malonyl-[acp]  (intracellular)
   Genes: MetaCyc_GHO9_994_MONOMER

193. MNXR19386_i, EC 2.3.1.180
   CoA + CO(2) + an acetoacetyl-[acp] <-> acetyl-CoA(4-) + a malonyl-[acp]  (intracellular)
   Genes: MetaCyc_GHO9_994_MONOMER

194. MNXR37931_i
   a cis-Δ3-decenoyl-[acp] + a malonyl-[acp] <-> a 3-oxo-cis-Δ5-dodecenoyl-[acp] + CO(2) + holo-[acyl-carrier protein]  (intracellular)
   Genes: MetaCyc_GHO9_994_MONOMER

195. MNXR62757_i, EC 2.3.1.181
   holo-[acyl-carrier protein] + a [glycine-cleavage complex H protein] N6-octanoyl-L-lysine <-> an octanoyl-[acp] + glycine cleavage system lipoyl carrier  (intracellular)
   Genes: MetaCyc_GHO9_702_MONOMER

196. MNXR63989_i, EC 2.3.1.181
   an octanoyl-[acp] + lipoylprotein <-> a [lipoyl-carrier protein] N6-octanoyl-L-lysine + holo-[acyl-carrier protein]  (intracellular)
   Genes: MetaCyc_GHO9_702_MONOMER

197. MNXR63990_i, EC 2.8.1.8
   2 5'-deoxyadenosine + 2 L-methionine zwitterion + a [lipoyl-carrier protein] N6-lipoyl-L-lysine <-> 2 S-adenosyl-L-methionine + a [lipoyl-carrier protein] N6-octanoyl-L-lysine + 2 hydrogen sulfide  (intracellular)
   Genes: MetaCyc_GHO9_699_MONOMER

198. MNXR62756_i, EC 2.3.1.-
   a [glycine-cleavage complex H protein] N6-octanoyl-L-lysine + lipoylprotein <-> a [lipoyl-carrier protein] N6-octanoyl-L-lysine + glycine cleavage system lipoyl carrier  (intracellular)

199. MNXR63877_i
   ATP + octanoate + lipoylprotein <-> diphosphate(3-) + AMP + a [lipoyl-carrier protein] N6-octanoyl-L-lysine  (intracellular)

200. MNXR3900_i, EC 3.6.1.-
   H2O + dATP <-> H(+) + diphosphate(3-) + dAMP  (intracellular)
   Genes: MetaCyc_GHO9_1122_MONOMER

201. MNXR55224_i, EC 2.5.1.74
   H(+) + 1,4-dihydroxy-2-naphthoate + all-trans-Octaprenyl diphosphate <-> diphosphate(3-) + CO(2) + 2-demethylmenaquinol-8  (intracellular)
   Genes: MetaCyc_GHO9_1957_MONOMER

202. MNXR710_i, EC 2.1.1.163
   H(+) + S-adenosyl-L-homocysteine + menaquinol-8 <-> S-adenosyl-L-methionine + 2-demethylmenaquinol-8  (intracellular)
   Genes: MetaCyc_GHO9_1955_MONOMER

203. MNXR9219_i, EC 2.1.1.196
   2 H(+) + S-adenosyl-L-methionine + cobalt-precorrin-7 <-> CO(2) + S-adenosyl-L-homocysteine + cobalt-precorrin-8x  (intracellular)

204. MNXR37818_i
   cobalt-precorrin-8x <-> cobyrinate  (intracellular)
   Genes: MetaCyc_GHO9_427_MONOMER

205. MNXR63614_i, EC 6.3.5.11
   2 H2O + 2 ATP + 2 L-glutamine zwitterion + cobyrinate <-> 3 H(+) + 2 ADP + 2 L-glutamate + 2 phosphate + cob(II)yrinic acid a,c diamide(4-)  (intracellular)
   Genes: MetaCyc_GHO9_435_MONOMER

206. MNXR62101_i, EC 1.16.8.1
   3 H(+) + flavin mononucleotide + 2 cob(I)yrinate a,c-diamide <-> FMNH2 + 2 cob(II)yrinic acid a,c diamide(4-)  (intracellular)
   Genes: MetaCyc_GHO9_962_MONOMER

207. MNXR63996_i
   2 H(+) + NADH(2-) + actinorhodin intermediate + dioxygen + flavin mononucleotide <-> actinorhodin + FMNH2 + NAD(+)  (intracellular)

208. MNXR63912_i, EC 1.6.5.3, 1.6.5.9
   H(+) + NADH(2-) + L-glutamine residue <-> an ubiquinol + NAD(+)  (intracellular)
   Genes: MetaCyc_GHO9_278_MONOMER or MetaCyc_GHO9_668_MONOMER or MetaCyc_GHO9_1916_MONOMER or MetaCyc_GHO9_1917_MONOMER or MetaCyc_GHO9_1918_MONOMER

209. MNXR61961_i, EC 1.1.5.2
   beta-D-glucose + L-glutamine residue <-> an ubiquinol + D-glucono-1,5-lactone  (intracellular)

210. MNXR63948_i, EC 1.3.5.2, 1.3.99.11
   (S)-dihydroorotate + L-glutamine residue <-> an ubiquinol + orotate  (intracellular)
   Genes: MetaCyc_GHO9_159_MONOMER or MetaCyc_GHO9_1012_MONOMER

211. MNXR61449_i, EC 1.10.2.2
   2 a reduced c-type cytochrome + L-glutamine residue <-> an ubiquinol + 2 ferricytochrome c  (intracellular)
   Genes: MetaCyc_GHO9_721_MONOMER

212. MNXR63900_i, EC 1.1.5.3
   L-glutamine residue + sn-glycerol 3-phosphate(2-) <-> an ubiquinol + glycerone phosphate  (intracellular)
   Genes: MetaCyc_GHO9_2256_MONOMER

213. MNXR62271_i, EC 1.1.5.5
   ethanol + L-glutamine residue <-> an ubiquinol + acetaldehyde  (intracellular)
   Genes: MetaCyc_GHO9_24_MONOMER or MetaCyc_GHO9_541_MONOMER

214. MNXR63984_i
   H(+) + an ubiquinol + (S)-1-pyrroline-5-carboxylate <-> L-proline + L-glutamine residue  (intracellular)
   Genes: MetaCyc_GHO9_316_MONOMER

215. MNXR63940_i, EC 1.7.99.4
   nitrite + H2O + L-glutamine residue <-> an ubiquinol + nitrate  (intracellular)
   Genes: MetaCyc_GHO9_508_MONOMER or MetaCyc_GHO9_509_MONOMER or MetaCyc_GHO9_510_MONOMER or MetaCyc_GHO9_511_MONOMER

216. MNXR63906_i, EC 1.10.3.-
   4 H(+) + 2 H2O + 2 L-glutamine residue <-> 4 H(+) + 2 an ubiquinol + dioxygen  (intracellular)
   Genes: MetaCyc_GHO9_173_MONOMER or MetaCyc_GHO9_174_MONOMER

217. MNXR62587_i, EC 1.10.3.10, 1.10.3.11
   5 H(+) + 2 H2O + 2 L-glutamine residue <-> 5 H(+) + 2 an ubiquinol + dioxygen  (intracellular)
   Genes: MetaCyc_GHO9_173_MONOMER or MetaCyc_GHO9_174_MONOMER

218. MNXR64189_i, EC 1.3.5.1
   succinate(2-) + L-glutamine residue <-> an ubiquinol + fumarate(2-)  (intracellular)
   Genes: MetaCyc_GHO9_959_MONOMER or MetaCyc_GHO9_1462_MONOMER or MetaCyc_GHO9_960_MONOMER or MetaCyc_GHO9_1461_MONOMER

219. MNXR62045_i, EC 1.6.5.3
   5 H(+) + NADH(2-) + L-glutamine residue <-> 4 H(+) + an ubiquinol + NAD(+)  (intracellular)
   Genes: MetaCyc_GHO9_278_MONOMER or MetaCyc_GHO9_668_MONOMER or MetaCyc_GHO9_1916_MONOMER or MetaCyc_GHO9_1917_MONOMER or MetaCyc_GHO9_1918_MONOMER or MetaCyc_GHO9_1936_MONOMER or MetaCyc_GHO9_1937_MONOMER or MetaCyc_GHO9_1938_MONOMER or MetaCyc_GHO9_1939_MONOMER or MetaCyc_GHO9_1940_MONOMER or MetaCyc_GHO9_1941_MONOMER or MetaCyc_GHO9_1942_MONOMER or MetaCyc_GHO9_1943_MONOMER or MetaCyc_GHO9_1944_MONOMER or MetaCyc_GHO9_1945_MONOMER or MetaCyc_GHO9_1946_MONOMER or MetaCyc_GHO9_1947_MONOMER or MetaCyc_GHO9_1948_MONOMER or MetaCyc_GHO9_1949_MONOMER

220. MNXR62394_i, EC 1.2.5.1
   H2O + pyruvate + L-glutamine residue <-> CO(2) + an ubiquinol + acetate  (intracellular)
   Genes: MetaCyc_GHO9_1491_MONOMER

221. citrate oxaloacetate-lyase (forming acetate from the pro-S carboxymethyl group of citrate), EC 4.1.3.6
   citrate <-> acetate + oxaloacetate  (intracellular)
   Genes: PPA1919 or PPA1423 or PPA2272 or MetaCyc_GHO9_1933_MONOMER

222. O3-acetyl-L-serine:thiosulfate 2-amino-2-carboxyethyltransferase (reducing, L-cysteine-forming), EC 2.5.1.47, 2.5.1.49, 4.2.99.8
   H(+) + thioredoxin + trioxidosulfanidosulfate(1-) + O-acetyl-L-serine zwitterion <-> thioredoxin disulfide + acetate + L-cysteine zwitterion + HSO(3)(-)  (intracellular)
   Genes: PPA0963

223. O3-Acetyl-L-serine acetate-lyase (adding hydrogen sulfide), EC 2.5.1.47
   2 H(+) + acetate + L-selenocysteine zwitterion <-> H(+) + O-acetyl-L-serine zwitterion + hydrogen selenide  (intracellular)
   Genes: MetaCyc_GHO9_1306_MONOMER or MetaCyc_GHO9_973_MONOMER

224. MNXR32316_i, EC 2.1.1.152
   H(+) + S-adenosyl-L-homocysteine + acetate + precorrin-6A <-> precorrin-5(8-) + S-adenosyl-L-methionine + H2O  (intracellular)
   Genes: MetaCyc_GHO9_1934_MONOMER

225. MNXR9218_i, EC 2.1.1.195
   2 H(+) + S-adenosyl-L-homocysteine + cobalt-precorrin-6A <-> S-adenosyl-L-methionine + cobalt-precorrin-5B  (intracellular)

226. MNXR9226_i, EC 3.7.1.12
   H2O + cobalt-precorrin-5A <-> H(+) + cobalt-precorrin-5B + acetaldehyde  (intracellular)
   Genes: MetaCyc_GHO9_419_MONOMER

227. acetyl-CoA:acetoin O-acetyltransferase, EC 2.3.1.190
   H(+) + NADH(2-) + acetyl-CoA(4-) + acetaldehyde <-> CoA + acetoin + NAD(+)  (intracellular)

228. MNXR21907_i, EC 1.1.1.14
   H(+) + NADH(2-) + keto-D-fructose <-> D-glucitol + NAD(+)  (intracellular)
   Genes: MetaCyc_GHO9_927_MONOMER

229. L-iditol:NAD+ 2-oxidoreductase, EC 1.1.1.14
   H(+) + NADH(2-) + L-sorbopyranose <-> L-iditol + NAD(+)  (intracellular)
   Genes: MetaCyc_GHO9_927_MONOMER

230. MNXR4977_i, EC 1.1.1.58
   H(+) + NADH(2-) + D-tagaturonate <-> D-altronate + NAD(+)  (intracellular)
   Genes: MetaCyc_GHO9_2338_MONOMER

231. Dihydrolipoamide:NAD+ oxidoreductase, EC 1.8.1.4
   H(+) + NADH(2-) + lipoamide <-> (R)-dihydrolipoamide + NAD(+)  (intracellular)
   Genes: MetaCyc_GHO9_1241_MONOMER or MetaCyc_GHO9_1739_MONOMER

232. MNXR55828_i, EC 2.3.1.12
   (R)-dihydrolipoamide + acetyl-CoA(4-) <-> CoA + S-acetyldihydrolipoamide  (intracellular)
   Genes: MetaCyc_GHO9_2099_MONOMER

233. MNXR22918_i, EC 1.8.1.4
   H(+) + NADH(2-) + an [apo BCAA dehydrogenase E2 protein] N6-lipoyl-L-lysine <-> an [apo BCAA dehydrogenase E2 protein] N6-dihydrolipoyl-L-lysine + NAD(+)  (intracellular)
   Genes: MetaCyc_GHO9_1241_MONOMER or MetaCyc_GHO9_1739_MONOMER

234. MNXR19382_i, EC 2.3.1.168
   isobutyryl-CoA + an [apo BCAA dehydrogenase E2 protein] N6-dihydrolipoyl-L-lysine <-> an [apo BCAA dehydrogenase E2 protein] N6-S-[2-methylpropanoyl]dihydrolipoyl-L-lysine + CoA  (intracellular)

235. MNXR61463_i, EC 1.2.4.4
   H(+) + 3-methyl-2-oxobutanoate + an [apo BCAA dehydrogenase E2 protein] N6-lipoyl-L-lysine <-> an [apo BCAA dehydrogenase E2 protein] N6-S-[2-methylpropanoyl]dihydrolipoyl-L-lysine + CO(2)  (intracellular)

236. MNXR63793_i, EC 2.3.1.41
   H(+) + a hexanoyl-[acp] + malonyl-CoA <-> CoA + CO(2) + a 3-oxo-octanoyl-[acp]  (intracellular)
   Genes: MetaCyc_GHO9_992_MONOMER

237. MNXR37881_i, EC 2.3.1.41
   CO(2) + a 3-oxo-octanoyl-[acp] + holo-[acyl-carrier protein] <-> a malonyl-[acp] + a hexanoyl-[acp]  (intracellular)
   Genes: MetaCyc_GHO9_992_MONOMER

238. MNXR62388_i, EC 2.3.1.180
   a 3-oxo-glutaryl-[acp] methyl ester + CoA + CO(2) <-> a malonyl-[acp] + malonyl-CoA methyl ester  (intracellular)

239. MNXR37790_i
   a 3-oxo-petroslinoyl-[acp] + CO(2) + holo-[acyl-carrier protein] <-> a Δ4-hexadecenoyl-[acp] + a malonyl-[acp]  (intracellular)

240. MNXR36778_i, EC 2.3.1.179
   a 3-oxo-cis-vaccenoyl-[acp] + CO(2) + holo-[acyl-carrier protein] <-> a palmitoleoyl-[acp] + a malonyl-[acp]  (intracellular)

241. MNXR62017_i, EC 2.3.1.39
   H(+) + holo-[acyl-carrier protein] + malonyl-CoA <-> CoA + a malonyl-[acp]  (intracellular)
   Genes: MetaCyc_GHO9_995_MONOMER

242. MNXR37884_i, EC 2.3.1.41
   CO(2) + a 3-oxo-myristoyl-[acp] + holo-[acyl-carrier protein] <-> a dodecanoyl-[acp] + a malonyl-[acp]  (intracellular)
   Genes: MetaCyc_GHO9_992_MONOMER

243. MNXR23952_i, EC 1.3.1.9
   H(+) + NADH(2-) + a trans dodec-2-enoyl-[acp] <-> a dodecanoyl-[acp] + NAD(+)  (intracellular)

244. MNXR23876_i, EC 1.3.1.39
   H(+) + NADPH + a trans dodec-2-enoyl-[acp] <-> NADP(+) + a dodecanoyl-[acp]  (intracellular)

245. MNXR63796_i, EC 2.3.1.41
   H(+) + a dodecanoyl-[acp] + malonyl-CoA <-> CoA + CO(2) + a 3-oxo-myristoyl-[acp]  (intracellular)
   Genes: MetaCyc_GHO9_992_MONOMER

246. MNXR62231_i
   2-Hydroxymuconate semialdehyde + CO(2) <-> H(+) + H(+) + 2-hydroxy-5-carboxymuconate-6-semialdehyde  (intracellular)

247. MNXR21085_i
   H(+) + 2-hydroxy-5-carboxymuconate-6-semialdehyde <-> 3,4-dihydroxybenzoate + dioxygen  (intracellular)

248. RXN-13991
   a 7,8-dihydroxy-long-chain acyl-[acp]: + dioxygen + a reduced flavodoxin <-> 7-oxoheptanoyl-[acyl-carrier-protein]: + an n-alkanal + 2 H2O + an oxidized flavodoxin  (intracellular)

249. RXN-13834
   acyl-[acyl-carrier protein] + 2 a reduced flavodoxin + 3 dioxygen <-> a pimelyl-[acp] + an n-alkanal + 2 an oxidized flavodoxin + 3 H2O + H(+)  (intracellular)

250. RXN-13837
   7-oxoheptanoyl-[acyl-carrier-protein]: + an oxidized flavodoxin + H2O <-> a pimelyl-[acp] + a reduced flavodoxin + H(+)  (intracellular)

251. MNXR37414_i, EC 2.3.1.47
   H(+) + a pimelyl-[acp] + L-alanine zwitterion <-> 8-amino-7-oxononanoic acid zwitterion + CO(2) + holo-[acyl-carrier protein]  (intracellular)
   Genes: MetaCyc_GHO9_1879_MONOMER

252. MNXR37887_i, EC 3.1.2.14
   H2O + a palmitoyl-[acp] <-> H(+) + palmitate + holo-[acyl-carrier protein]  (intracellular)

253. MNXR38007_i, EC 2.3.1.51
   1-palmitoyl-sn-glycerol 3-phosphate + a palmitoyl-[acp] <-> dipalmitoyl phosphatidate + holo-[acyl-carrier protein]  (intracellular)
   Genes: MetaCyc_GHO9_2246_MONOMER

254. MNXR61480_i, EC 1.2.7.3
   CO(2) + 2 reduced ferredoxin + succinyl-CoA <-> CoA + 2 oxidized ferredoxin + 2-oxoglutarate  (intracellular)
   Genes: MetaCyc_GHO9_1920_MONOMER

255. MNXR62640_i, EC 2.5.1.3
   2 H(+) + 2-Methyl-4-amino-5-hydroxymethylpyrimidine diphosphate + 2-(2-carboxy-4-methylthiazol-5-yl)ethyl phosphate <-> diphosphate(3-) + CO(2) + thiamine(1+) monophosphate(2-)  (intracellular)
   Genes: MetaCyc_GHO9_109_MONOMER or MetaCyc_GHO9_111_MONOMER or MetaCyc_GHO9_897_MONOMER

256. MNXR62641_i, EC 2.5.1.3
   2 H(+) + 2-Methyl-4-amino-5-hydroxymethylpyrimidine diphosphate + (R,Z)- 2-(2-carboxy-4-methylthiazol-5(2H)-ylidene)ethyl phosphate <-> diphosphate(3-) + CO(2) + thiamine(1+) monophosphate(2-)  (intracellular)
   Genes: MetaCyc_GHO9_109_MONOMER or MetaCyc_GHO9_111_MONOMER or MetaCyc_GHO9_897_MONOMER

257. MNXR64061_i, EC 6.4.1.3
   H(+) + 2-carboxyl-cerotoyl-CoA <-> hexacosanoyl-CoA + CO(2)  (intracellular)
   Genes: MetaCyc_GHO9_1726_MONOMER

258. MNXR22886_i, EC 4.1.1.72
   H(+) + 3-methyl-2-oxobutanoate <-> CO(2) + isobutyraldehyde  (intracellular)

259. MNXR22890_i, EC 1.1.1.1
   H(+) + NADH(2-) + isobutyraldehyde <-> isobutanol + NAD(+)  (intracellular)
   Genes: MetaCyc_GHO9_24_MONOMER or MetaCyc_GHO9_541_MONOMER

260. MNXR24110_i, EC 1.8.1.4
   H(+) + NADH(2-) + a [pyruvate dehydrogenase E2 protein] N6-lipoyl-L-lysine <-> a [pyruvate dehydrogenase E2 protein] N6-dihydrolipoyl-L-lysine + NAD(+)  (intracellular)
   Genes: MetaCyc_GHO9_1491_MONOMER or MetaCyc_GHO9_1241_MONOMER or MetaCyc_GHO9_1739_MONOMER

261. MNXR24111_i, EC 2.3.1.12
   CoA + a [pyruvate dehydrogenase E2 protein] N6-S-acetyldihydrolipoyl-L-lysine <-> a [pyruvate dehydrogenase E2 protein] N6-dihydrolipoyl-L-lysine + acetyl-CoA(4-)  (intracellular)
   Genes: MetaCyc_GHO9_1491_MONOMER or MetaCyc_GHO9_2099_MONOMER

262. MNXR19372_i, EC 2.3.1.128
   CoA + a ribosomal protein-N-acetyl-L-alanine <-> acetyl-CoA(4-) + a ribosomal protein-L-alanine  (intracellular)
   Genes: MetaCyc_GHO9_495_MONOMER or MetaCyc_GHO9_1801_MONOMER

263. MNXR63000_i
   H(+) + CoA + H2O + N-acetylglutaminylglutamine <-> acetyl-CoA(4-) + 2 L-glutamine zwitterion  (intracellular)

264. 2-amino-4-ketopentanoate thiolase, EC 2.3.1.-
   CoA + 2-amino-4-oxopentanoic acid zwitterion <-> D-alanine zwitterion + acetyl-CoA(4-)  (intracellular)

265. MNXR61995_i, EC 2.3.1.16
   CoA + 3-oxo-fatty acyl-CoA(4-) <-> acetyl-CoA(4-) + a 2,3,4-saturated fatty acyl CoA  (intracellular)

266. MNXR64197_i, EC 3.1.2.2
   H2O + a 2,3,4-saturated fatty acyl CoA <-> H(+) + CoA + a 2,3,4-saturated fatty acid  (intracellular)

267. MNXR64144_i, EC 1.2.1.-
   H2O + fatty aldehyde + NAD(+) <-> 2 H(+) + NADH(2-) + a 2,3,4-saturated fatty acid  (intracellular)
   Genes: MetaCyc_GHO9_1759_MONOMER

268. MNXR61858_i, EC 6.2.1.3
   diphosphate(3-) + AMP + a 2,3,4-saturated fatty acyl CoA <-> CoA + ATP + a 2,3,4-saturated fatty acid  (intracellular)
   Genes: MetaCyc_GHO9_1649_MONOMER or MetaCyc_GHO9_1742_MONOMER or MetaCyc_GHO9_2243_MONOMER

269. MNXR22917_i, EC 1.8.1.4
   H(+) + NADH(2-) + a [2-oxoglutarate dehydrogenase E2 protein] N6-lipoyl-L-lysine <-> a [2-oxoglutarate dehydrogenase E2 protein] N6-dihydrolipoyl-L-lysine + NAD(+)  (intracellular)
   Genes: MetaCyc_GHO9_1241_MONOMER or MetaCyc_GHO9_1739_MONOMER

270. MNXR61473_i, EC 1.8.1.4
   H(+) + NADH(2-) + a [lipoyl-carrier protein] N6-lipoyl-L-lysine <-> a [lipoyl-carrier protein] N6-dihydrolipoyl-L-lysine + NAD(+)  (intracellular)
   Genes: MetaCyc_GHO9_1241_MONOMER or MetaCyc_GHO9_1739_MONOMER

271. MNXR23378_i, EC 1.8.1.4
   H(+) + NADH(2-) + a [glycine-cleavage complex H protein] N6-lipoyl-L-lysine <-> a [glycine-cleavage complex H protein] N6-dihydrolipoyl-L-lysine + NAD(+)  (intracellular)

272. MNXR20390_i, EC 2.1.2.10
   a [glycine-cleavage complex H protein] N6-aminomethyldihydrolipoyl-L-lysine + (6S)-5,6,7,8-tetrahydrofolate <-> a [glycine-cleavage complex H protein] N6-dihydrolipoyl-L-lysine + NH4(+) + (6R)-5,10-methylenetetrahydrofolate  (intracellular)
   Genes: MetaCyc_GHO9_753_MONOMER

273. MNXR21402_i
   N-acetylmuramoyl-L-alanyl-D-isoglutaminyl-N-(β-D-asparatyl)-L-lysyl-D-alanine-diphosphoundecaprenyl-N-acetylglucosamine + NH4(+) <-> N-acetylmuramoyl-L-alanyl-D-isoglutaminyl-N-(β-D-asparaginyl)-L-lysyl-D-alanine-diphosphoundecaprenyl-N-acetylglucosamine + H2O  (intracellular)

274. MNXR62355_i, EC 2.4.1.129
   H(+) + a peptidoglycan dimer (tetrapeptide) + Undecaprenyl diphosphate <-> 2 N-acetylmuramoyl-L-alanyl-D-isoglutaminyl-N-(β-D-asparaginyl)-L-lysyl-D-alanine-diphosphoundecaprenyl-N-acetylglucosamine  (intracellular)

275. MNXR21404_i
   H(+) + N-acetylmuramoyl-L-alanyl-D-glutamyl-L-lysyl-D-alanine-diphosphoundecaprenyl-N-acetylglucosamine + NH4(+) <-> H(+) + N-acetylmuramoyl-L-alanyl-D-isoglutaminyl-L-lysyl-D-alanyl-diphosphoundecaprenyl-N-acetylglucosamine + H2O  (intracellular)

276. MNXR21403_i, EC 6.3.1.12
   H(+) + N-acetylmuramoyl-L-alanyl-D-isoglutaminyl-N-(β-D-asparatyl)-L-lysyl-D-alanine-diphosphoundecaprenyl-N-acetylglucosamine + ADP + phosphate <-> N-acetylmuramoyl-L-alanyl-D-isoglutaminyl-L-lysyl-D-alanyl-diphosphoundecaprenyl-N-acetylglucosamine + ATP + D-aspartate(1-)  (intracellular)

277. MNXR57681_i, EC 3.5.1.-, 3.5.1.19
   pyrazinecarboxamide + H2O <-> pyrazine-2-carboxylate + NH4(+)  (intracellular)
   Genes: MetaCyc_GHO9_1004_MONOMER

278. N-carbamoyl-L-amino acid amidohydrolase, EC 3.5.1.87
   CO(2) + NH4(+) + an L-amino acid <-> N-carbamoyl-L-amino acid + H2O  (intracellular)
   Genes: MetaCyc_GHO9_2174_MONOMER

279. MNXR37222_i, EC 2.5.1.61
   4 H(+) + H2O + 4 porphobilinogen(1-) <-> 4 H(+) + 4 NH4(+) + hydroxymethylbilane  (intracellular)
   Genes: MetaCyc_GHO9_305_MONOMER

280. MNXR32575_i, EC 4.2.1.75
   H2O + uroporphyrinogen III(8-) <-> hydroxymethylbilane  (intracellular)
   Genes: MetaCyc_GHO9_304_MONOMER

281. MNXR24226_i
   H(+) + NH4(+) <-> NH4(+)  (intracellular)

282. MNXR62931_i, EC 1.4.3.19
   H(+) + 2-iminoacetate + H2O <-> NH4(+) + glyoxylate  (intracellular)

283. MNXR3074_i, EC 4.1.3.1
   D-threo-isocitrate(3-) <-> succinate(2-) + glyoxylate  (intracellular)

284. RXN-13990
   L-4-hydroxy-2-keto-glutarate: C5H4O6 <-> glyoxylate + pyruvate  (intracellular)
   Genes: MetaCyc_GHO9_369_MONOMER

285. 2-Acetolactate pyruvate-lyase (carboxylating), EC 2.2.1.6
   pyruvate + 2-Hydroxyethyl-ThPP <-> H(+) + 2-acetyllactate + Thiamine diphosphate  (intracellular)
   Genes: PPA1373

286. MNXR63289_i
   H(+) + 2-acetyllactate + an oxidized electron acceptor <-> CO(2) + butane-2,3-dione + AH2  (intracellular)

287. MNXR62255_i
   2 H(+) + ascorbate + an oxidized electron acceptor <-> AH2 + Ascorbate radical  (intracellular)

288. NADH:acceptor oxidoreductase, EC 1.6.99.3, 1.6.99.5
   H(+) + NADH(2-) + an oxidized electron acceptor <-> AH2 + NAD(+)  (intracellular)
   Genes: MetaCyc_GHO9_278_MONOMER or MetaCyc_GHO9_1916_MONOMER or MetaCyc_GHO9_1917_MONOMER or MetaCyc_GHO9_1918_MONOMER or MetaCyc_GHO9_1995_MONOMER or MetaCyc_GHO9_151_MONOMER

289. MNXR62675_i, EC 1.2.1.-
   H(+) + NADH(2-) + propanoyl-CoA <-> CoA + NAD(+) + propanal  (intracellular)
   Genes: MetaCyc_GHO9_1759_MONOMER

290. MNXR11142_i, EC 1.21.4.-, 1.21.4.1
   H(+) + NADH(2-) + D-proline zwitterion <-> 5-aminopentanoate + NAD(+)  (intracellular)

291. MNXR23954_i, EC 1.3.1.9
   H(+) + NADH(2-) + a trans hexadecenoyl-[acp] <-> a palmitoyl-[acp] + NAD(+)  (intracellular)

292. MNXR23883_i, EC 1.3.1.39
   H(+) + NADPH + a trans hexadecenoyl-[acp] <-> a palmitoyl-[acp] + NADP(+)  (intracellular)

293. Acyl-[acyl-carrier protein]:NADP+ oxidoreductase, EC 1.3.1.10, 1.3.1.39
   H(+) + a trans-2-enoyl-[acyl-carrier protein] + NADPH <-> NADP(+) + acyl-[acyl-carrier protein]  (intracellular)
   Genes: MetaCyc_GHO9_1554_MONOMER

294. RXN-13835
   acyl-[acyl-carrier protein] + a reduced flavodoxin + dioxygen <-> a 7-hydroxy-long-chain acyl-[acp]: + an oxidized flavodoxin + H2O  (intracellular)

295. MNXR24366_i
   H2O + dGTP(3-) + an oxidized flavodoxin <-> a reduced flavodoxin + GTP  (intracellular)

296. MNXR24365_i
   H2O + dATP + an oxidized flavodoxin <-> ATP + a reduced flavodoxin  (intracellular)

297. RXN-13836
   a 7-hydroxy-long-chain acyl-[acp]: + a reduced flavodoxin + dioxygen <-> a 7,8-dihydroxy-long-chain acyl-[acp]: + an oxidized flavodoxin + H2O  (intracellular)

298. MNXR24363_i
   H2O + dCTP(3-) + an oxidized flavodoxin <-> a reduced flavodoxin + CTP(3-)  (intracellular)

299. MNXR24364_i
   H2O + an oxidized flavodoxin + dUTP(3-) <-> UTP (3-) + a reduced flavodoxin  (intracellular)

300. MNXR20673_i, EC 1.2.99.-
   H(+) + CoA + pyruvate + an oxidized flavodoxin <-> CO(2) + acetyl-CoA(4-) + a reduced flavodoxin  (intracellular)
   Genes: MetaCyc_GHO9_160_MONOMER

301. MNXR22346_i, EC 3.1.2.-
   H2O + 3-[(3aS,4S,5R,7aS)-5-hydroxy-7a-methyl-1-oxo-octahydro-1H-inden-4-yl]-3-oxopropanoyl-CoA <-> H(+) + 3-[(3aS,4S,5R,7aS)-5-hydroxy-7a-methyl-1-oxo-octahydro-1H-indene-4-carboxylate + acetyl-CoA(4-)  (intracellular)